One subsystem of Path2Models BMID000000142575, a genome-scale metabolic model of Streptomyces hygroscopicus subsp. jinggangensis TL01: 1 reaction and 1 gene.
The model assigns no subsystems; reactions are grouped by the KEGG pathway of their KEGG reaction, so a group may be only a fragment of its pathway. Arrows are two-way because the pipeline did not curate directions.

1. R05146, EC 2.3.1.-
   (KDO)2-(lauroyl)-lipid IVA + holo-[acyl-carrier protein] <=> a dodecanoyl-[acp] + (KDO)2-lipid IVA  (intracellular)
   Genes: SHJGH_2714

Subsystem: Lipopolysaccharide biosynthesis